Lysine biosynthesis in Synechococcus sp. PCC 7502
Subsystem of Path2Models BMID000000142420, a genome-scale metabolic model of Synechococcus sp. PCC 7502. It holds 12 reactions and 11 genes.
The model assigns no subsystems; reactions are grouped by the KEGG pathway of their KEGG reaction, so a group may be only a fragment of its pathway. Arrows are two-way because the pipeline did not curate directions.

1. ATP:L-aspartate 4-phosphotransferase, EC 2.7.2.4
   ATP + L-aspartate(1-) ⇌ 4-phosphonato-L-aspartic acid(2-) + ADP  (intracellular)
   Genes: Syn7502_00347

2. L-Aspartate-4-semialdehyde:NADP+ oxidoreductase (phosphorylating), EC 1.2.1.11
   H(+) + 4-phosphonato-L-aspartic acid(2-) + NADPH ⇌ L-aspartate 4-semialdehyde + NADP(+) + phosphate  (intracellular)
   Genes: Syn7502_01705

3. L-Homoserine:NAD+ oxidoreductase, EC 1.1.1.3
   H(+) + NADH(2-) + L-aspartate 4-semialdehyde ⇌ L-homoserine zwitterion + NAD(+)  (intracellular)
   Genes: Syn7502_03571

4. L-homoserine:NADP+ oxidoreductase, EC 1.1.1.3
   H(+) + L-aspartate 4-semialdehyde + NADPH ⇌ L-homoserine zwitterion + NADP(+)  (intracellular)
   Genes: Syn7502_03571

5. 2,3,4,5-Tetrahydrodipicolinate:NADP+ oxidoreductase, EC 1.3.1.26
   H(+) + NADPH + (S)-2,3-dihydrodipicolinate ⇌ (S)-2,3,4,5-tetrahydrodipicolinate(2-) + NADP(+)  (intracellular)
   Genes: Syn7502_02478

6. LL-2,6-diaminoheptanedioate:2-oxoglutarate aminotransferase, EC 2.6.1.83
   H(+) + H2O + (S)-2,3,4,5-tetrahydrodipicolinate(2-) + L-glutamate ⇌ 2-oxoglutarate + (2S,6S)-2,6-diaminopimelic acid dizwitterion  (intracellular)
   Genes: Syn7502_00417 or Syn7502_03457

7. LL-2,6-Diaminoheptanedioate 2-epimerase, EC 5.1.1.7
   (2S,6S)-2,6-diaminopimelic acid dizwitterion ⇌ meso-2,6-diaminopimelic acid dizwitterion  (intracellular)
   Genes: Syn7502_00231

8. meso-2,6-diaminoheptanedioate carboxy-lyase (L-lysine-forming), EC 4.1.1.20
   H(+) + meso-2,6-diaminopimelic acid dizwitterion ⇌ CO(2) + L-lysinium(1+)  (intracellular)
   Genes: Syn7502_01918

9. UDP-N-acetylmuramoyl-L-alanyl-D-glutamate:(L)-meso-2,6-diaminoheptanedioate gamma-ligase (ADP-forming), EC 6.3.2.13
   H(+) + UDP-N-acetylmuramoyl-L-alanyl-D-gamma-glutamyl-meso-2,6-diaminoheptanedioate(4-) + ADP + phosphate ⇌ ATP + meso-2,6-diaminopimelic acid dizwitterion + UDP-N-acetylmuramoyl-L-alanyl-D-glutamate(4-)  (intracellular)
   Genes: Syn7502_03124

10. 2,3,4,5-Tetrahydrodipicolinate:NAD+ oxidoreductase, EC 1.3.1.26
   H(+) + NADH(2-) + (S)-2,3-dihydrodipicolinate ⇌ (S)-2,3,4,5-tetrahydrodipicolinate(2-) + NAD(+)  (intracellular)
   Genes: Syn7502_02478

11. L-aspartate-4-semialdehyde hydro-lyase [adding pyruvate and cyclizing; (2S,4S)-4-hydroxy-2,3,4,5-tetrahydrodipicolinate-forming], EC 4.3.3.-, 4.3.3.7
   pyruvate + L-aspartate 4-semialdehyde ⇌ H(+) + H2O + (4S)-4-hydroxy-2,3,4,5-tetrahydro-(2S)-dipicolinate  (intracellular)
   Genes: Syn7502_01704

12. UDP-N-acetylmuramoyl-L-alanyl-D-glutamyl-meso-2,6-diaminoheptanedioate:D-alanyl-D-alanine ligase(ADP-forming), EC 6.3.2.10, 6.3.2.15
   H(+) + UDP-N-acetylmuramoyl-L-alanyl-D-glutamyl-6-carboxy-L-lysyl-D-alanyl-D-alanine + ADP + phosphate ⇌ UDP-N-acetylmuramoyl-L-alanyl-D-gamma-glutamyl-meso-2,6-diaminoheptanedioate(4-) + ATP + D-alanyl-D-alanine  (intracellular)
   Genes: Syn7502_00160

Genes: Syn7502_00347, Syn7502_01705, Syn7502_03571, Syn7502_00417, Syn7502_03457, Syn7502_00160, Syn7502_01704, Syn7502_02478, Syn7502_00231, Syn7502_01918, Syn7502_03124